Propanoate metabolism - Clostridium botulinum Ba4
KEGG pathway cbi00640
Organism: Clostridium botulinum Ba4 (Prokaryotes > Bacteria > Clostridia > Clostridium)
Derived from the reference map by orthology, which does not show that the pathway is active here.
Class: Metabolism > Carbohydrate metabolism

Reactions
- Propanoyl-CoA <=> Propenoyl-CoA. Electron-transferring flavoprotein + Propanoyl-CoA <=> Reduced electron-transferring flavoprotein + Propenoyl-CoA (R04432, EC 1.3.8.1). Catalysed by butyryl-CoA dehydrogenase: bcd (CLJ_B3471).
- Propanoyl phosphate <=> Propanoyl-CoA. Propanoyl-CoA + Orthophosphate <=> Propanoyl phosphate + CoA (R00921, EC 2.3.1.8). Catalysed by phosphate acetyltransferase: pta (CLJ_B2685).
- 2-Oxobutanoate <=> Propanoyl-CoA. 2-Oxobutanoate + CoA <=> Propanoyl-CoA + Formate (R06987, EC 2.3.1.54). Catalysed by formate C-acetyltransferase: pfl (CLJ_B3488).
- Enzyme N6-(dihydrolipoyl)lysine => Enzyme N6-(lipoyl)lysine. Enzyme N6-(dihydrolipoyl)lysine + NAD+ <=> Enzyme N6-(lipoyl)lysine + NADH + H+ (R07618, EC 1.8.1.4). Catalysed by dihydrolipoyl dehydrogenase: acoL (CLJ_B1743), CLJ_B0772.
- Propanoate <=> Propanoyl phosphate. ATP + Propanoate <=> ADP + Propanoyl phosphate (R01353, EC 2.7.2.1). Catalysed by acetate kinase: ackA (CLJ_B2684).
- Acetyl-CoA => Malonyl-CoA. ATP + Acetyl-CoA + HCO3- <=> ADP + Orthophosphate + Malonyl-CoA (R00742, EC 6.4.1.2). Catalysed by acetyl-CoA carboxylase, biotin carboxylase subunit: accC (CLJ_B3925); acetyl-CoA carboxylase carboxyl transferase subunit alpha: accA (CLJ_B3923); acetyl-CoA carboxylase carboxyl transferase subunit beta: accD (CLJ_B3924); acetyl-CoA carboxylase biotin carboxyl carrier protein: accB (CLJ_B3927).
- 2-Hydroxybutanoic acid <=> 2-Oxobutanoate. 2-Hydroxybutanoic acid + NAD+ <=> 2-Oxobutanoate + NADH + H+ (R01000, EC 1.1.1.27). Catalysed by L-lactate dehydrogenase: ldh (CLJ_B1617).
- Hydroxyacetone => Propane-1,2-diol. Propane-1,2-diol + NAD+ <=> Hydroxyacetone + NADH + H+ (R10717, EC 1.1.1.6). Catalysed by glycerol dehydrogenase: dhaD (CLJ_B1021), CLJ_B2203.
- (S)-Lactaldehyde <=> Methylglyoxal. (S)-Lactaldehyde + NADP+ <=> Methylglyoxal + NADPH + H+ (R02260, EC 1.1.1.283). Catalysed by methylglyoxal/glyoxal reductase: CLJ_B1026.
- (S)-Lactaldehyde <=> Methylglyoxal. (S)-Lactaldehyde + NAD+ <=> Methylglyoxal + NADH + H+ (R10715, EC 1.1.1.6). Catalysed by glycerol dehydrogenase: dhaD, CLJ_B2203.
